Serinicoccus-marinus (paromita98/RECONSTRUCTION-OF-GENOME-SCALE-METABOLIC-MODEL): unsaturated, even numbered fatty acid beta-oxidation
Organism: Serinicoccus marinus
27 reactions.

- 3-Hydroxypropanoyl-CoA <-> H2O + Acrylyl-CoA in the cytosol. 3-Hydroxypropionyl-CoA hydro-lyase (EC 4.2.1.17), no gene assigned. KEGG R03045; MetaNetX MNXR100691.
- (3Z)-Dodecenoyl-CoA <-> H+ + (2E)-Dodecenoyl-CoA in the cytosol. 3-cis-Dodecenoyl-CoA delta3-cis-delta2-trans-isomerase (EC 5.3.3.8), no gene assigned. KEGG R04100; MetaNetX MNXR108657.
- (S)-3-Hydroxydodecanoyl-CoA <-> H2O + (2E)-Dodecenoyl-CoA in the cytosol. (S)-3-Hydroxydodecanoyl-CoA hydro-lyase (EC 4.2.1.17), no gene assigned. KEGG R04170; MetaNetX MNXR97890.
- 3-Hydroxyisovaleryl-CoA <-> H2O + H+ + Dimethylacryloyl-CoA in the cytosol. 3-Hydroxyisopentyl-CoA hydro-lyase (EC 4.2.1.17), no gene assigned. KEGG R04137; MetaNetX MNXR97882.
- 2-methyl-3-hydroxy-butyryl-CoA <-> H2O + Tiglyl-CoA in the cytosol. (2S,3S)-3-Hydroxy-2-methylbutanoyl-CoA hydro-liase (EC 4.2.1.17), no gene assigned. KEGG R04204; MetaNetX MNXR97894.
- H2O + H+ + Tiglyl-CoA <-> 3-Hydroxy-2-methyl-butyryl-CoA in the cytosol. Enoyl-CoA-hydratase-1 (EC 4.2.1.17), no gene assigned.
- H2O + Methacrylyl-CoA <-> (S)-3-Hydroxyisobutyryl-CoA in the cytosol. (S)-3-Hydroxyisobutyryl-CoA hydro-lyase (EC 4.2.1.17), no gene assigned. MetaNetX MNXR97885.
- (S)-3-Hydroxyhexadecanoyl-CoA <-> H2O + (2E)-Hexadecenoyl-CoA in the cytosol. (S)-3-Hydroxyhexadecanoyl-CoA hydro-lyase (EC 4.2.1.17), no gene assigned. KEGG R04738; MetaNetX MNXR97892.
- (S)-3-Hydroxytetradecanoyl-CoA <-> H2O + (2E)-Tetradecenoyl-CoA in the cytosol. (S)-3-Hydroxytetradecanoyl-CoA hydro-lyase (EC 4.2.1.17), no gene assigned. KEGG R04740; MetaNetX MNXR97891.
- (S)-Hydroxydecanoyl-CoA <-> H2O + (2E)-Decenoyl-CoA in the cytosol. (S)-Hydroxydecanoyl-CoA hydro-lyase (EC 4.2.1.17), no gene assigned. KEGG R04744; MetaNetX MNXR97889.
- (S)-Hydroxyoctanoyl-CoA <-> H2O + (2E)-Octenoyl-CoA in the cytosol. (S)-Hydroxyoctanoyl-CoA hydro-lyase (EC 4.2.1.17), no gene assigned. KEGG R04746; MetaNetX MNXR97888.
- (S)-Hydroxyhexanoyl-CoA <-> H2O + (2E)-Hexenoyl-CoA in the cytosol. (S)-Hydroxyhexanoyl-CoA hydro-lyase (EC 4.2.1.17), no gene assigned. KEGG R04749; MetaNetX MNXR97886.
- cis,cis-3,6-Dodecadienoyl-CoA <-> trans,cis-Lauro-2,6-dienoyl-CoA in the cytosol. cis,cis-3,6-Dodecadienoyl-CoA delta3-cis-delta2-trans-isomerase (EC 5.3.3.8), no gene assigned. KEGG R04756; MetaNetX MNXR109096.
- H2O + cis-2-Methyl-5-isopropylhexa-2,5-dienoyl-CoA <-> 3-Hydroxy-2,6-dimethyl-5-methylene-heptanoyl-CoA in the cytosol. cis-2-Methyl-5-isopropylhexa-2,5-dienoyl-CoA hydro-lyase (EC 4.2.1.17), no gene assigned. KEGG R06411; MetaNetX MNXR110228.
- H2O + trans-2-Methyl-5-isopropylhexa-2,5-dienoyl-CoA <-> 3-Hydroxy-2,6-dimethyl-5-methylene-heptanoyl-CoA in the cytosol. trans-2-Methyl-5-isopropylhexa-2,5-dienoyl-CoA hydro-lyase (EC 4.2.1.17), no gene assigned. KEGG R06412; MetaNetX MNXR110229.
- H2O + 5-Carboxy-2-pentenoyl-CoA <-> H+ + (3S)-3-Hydroxyadipyl-CoA in the cytosol. (3S)-3-hydroxyacyl-CoA hydro-lyase (EC 4.2.1.17), no gene assigned. MetaNetX MNXR110666.
- (S)-3-Hydroxyacyl-CoA <-> H2O + trans-2-Enoyl-CoA in the cytosol. (3S)-3-Hydroxyacyl-CoA hydro-lyase (EC 4.2.1.17), no gene assigned. KEGG R02685; MetaNetX MNXR107667.
- (R)-3-Hydroxyacyl-CoA <-> H2O + cis-2,3-Dehydroacyl-CoA in the cytosol. (3R)-3-Hydroxyacyl-CoA hydro-lyase (EC 4.2.1.17), no gene assigned. KEGG R03224; MetaNetX MNXR108030.
- 3-Hydroxy-OPC8-CoA <-> H2O + trans-2-Enoyl-OPC8-CoA in the cytosol. rxn07679 (EC 4.2.1.17), no gene assigned. KEGG R07889; MetaNetX MNXR111472.
- 3-Hydroxy-OPC6-CoA <-> H2O + trans-2-Enoyl-OPC6-CoA in the cytosol. rxn07683 (EC 4.2.1.17), no gene assigned. KEGG R07893; MetaNetX MNXR111476.
- 3-Hydroxy-OPC4-CoA <-> H2O + trans-2-Enoyl-OPC4-CoA in the cytosol. rxn07687 (EC 4.2.1.17), no gene assigned. KEGG R07897; MetaNetX MNXR111480.
- H2O + (2E)-5-Methylhexa-2,4-dienoyl-CoA <-> 3-Hydroxy-5-methylhex-4-enoyl-CoA in the cytosol. 3-hydroxy-5-methylhex-4-enoyl-CoA hydro-lyase (EC 4.2.1.17), no gene assigned. KEGG R08093; MetaNetX MNXR111672.
- (S)-3-Hydroxyoctadecanoyl-CoA <-> H2O + (2E)-Octadecenoyl-CoA in the cytosol. 3-hydroxyacyl-CoA dehydratase (3-hydroxyoctadecanoyl-CoA) (EC 4.2.1.17), no gene assigned.
- Hexadecenoyl-CoA -> H+ + (2E)-Hexadecenoyl-CoA in the cytosol. hexadecenoyl-coa cis-trans isomerization (EC 5.3.3.8), no gene assigned.
- Octadecenoyl-CoA -> (2E)-Octadecenoyl-CoA in the cytosol. Octadecenoyl-coa cis-trans isomerization (EC 5.3.3.8), no gene assigned.
- Tetradecenoyl-CoA -> H+ + (2E)-Tetradecenoyl-CoA in the cytosol. tetradecenoyl-coa cis-trans isomerization (EC 5.3.3.8), no gene assigned.
- H2O + H+ + Methacrylyl-CoA <-> 3-Hydroxyisobutyryl-CoA in the cytosol. Enoyl-CoA hydratase (EC 4.2.1.17), no gene assigned.